AGORA2 Cutibacterium acnes HL030PA1: Urea cycle
Organism: Cutibacterium acnes HL030PA1
9 reactions and 10 genes.

reaction | equation | compartment | EC | gene rule | PMID
ACGS: N-acetylglutamate synthase | Acetyl-CoA + L-glutamate → N-acetyl-L-glutamate(2-) + Coenzyme A + proton | cytosol | 2.3.1.1 | 765103.3.1954_19_1.peg or 765103.3.1954_19_1.peg | -
ACODAr: Acetylornithine deacetylase, reversible | N(2)-acetyl-L-ornithine + Water ⇌ Acetate + Ornithine | cytosol | 3.5.1.14, 3.5.1.16 | 765103.3.1956.peg | -
GLYAMDTRc: Glycine Amidinotransferase, Cytosolic | L-arginine + Glycine ⇌ guanidinoacetic acid + Ornithine | cytosol | 2.1.4.1 | WP_002525946.1 or HMPREF9601_RS04760 | -
OCBT: ornithine carbamoyltransferase | Carbamoyl phosphate + Ornithine ⇌ L-citrulline + proton + hydrogenphosphate | cytosol | 2.1.3.3 | 765103.3.701_21.peg | -
ORNDC: Ornithine Decarboxylase | proton + Ornithine → Carbon dioxide + Putrescine | cytosol | 4.1.1.17 | HMPREF9601_RS01920 or WP_002516817.1 | -
SPMS: Spermidine Synthase | S-Adenosylmethioninamine + Putrescine → 5-Methylthioadenosine + proton + Spermidine | cytosol | 2.5.1.16 | WP_002519472.1 | -
AGPR: N-acetyl-g-glutamyl-phosphate reductase | 2-acetamido-5-oxopentanoate + Nicotinamide adenine dinucleotide phosphate + hydrogenphosphate ⇌ N-acetyl-L-gamma-glutamyl phosphate(3-) + proton + Nicotinamide adenine dinucleotide phosphate - reduced | cytosol | 1.2.1.38 | 765103.3.1955.peg | -
ARGN: Arginase | L-arginine + Water → Ornithine + Urea | cytosol | 3.5.3.1 | WP_002516248.1 | -
G5SADs: L-Glutamate 5-Semialdehyde Dehydratase (Spontaneous) | L-Glutamate 5-semialdehyde → 1-Pyrroline-5-carboxylate + Water + proton | cytosol | - | - | -